One subsystem of Path2Models BMID000000141953, a genome-scale metabolic model of Campylobacter jejuni subsp. jejuni serotype O:6 (strain 81116 / NCTC 11828): 17 reactions and 11 genes.
The model assigns no subsystems; reactions are grouped by the KEGG pathway of their KEGG reaction, so a group may be only a fragment of its pathway. Arrows are two-way because the pipeline did not curate directions.

reaction | equation | compartment | EC | gene rule | PMID
Biotinyl-5'-AMP:apo-[carboxylase] ligase (AMP-forming) | H(+) + AMP + Holo-[carboxylase] <-> biotinyl-5'-AMP + Apo-[carboxylase] | intracellular | 6.3.4.10, 6.3.4.11, 6.3.4.15, 6.3.4.9 | C8J_0092 | -
biotin:CoA ligase (AMP-forming) | H(+) + ATP + biotin <-> diphosphate(3-) + biotinyl-5'-AMP | intracellular | 6.2.1.11, 6.3.4.10, 6.3.4.11, 6.3.4.15, 6.3.4.9 | C8J_0092 | -
7,8-Diaminononanoate:carbon-dioxide cyclo-ligase | 3 H(+) + dethiobiotin(1-) + ADP + phosphate <-> 7,8-diaminononanoate cation + CO(2) + ATP | intracellular | 6.3.3.3 | C8J_0285 | -
6-Carboxyhexanoyl-CoA:L-alanine C-carboxyhexanoyltransferase (decarboxylating) | H(+) + L-alanine zwitterion + pimeloyl-CoA(5-) <-> 8-amino-7-oxononanoic acid zwitterion + CoA + CO(2) | intracellular | 2.3.1.47 | C8J_0283 | -
S-Adenosyl-L-methionine:8-amino-7-oxononanoate aminotransferase | 8-amino-7-oxononanoic acid zwitterion + S-adenosyl-L-methionine <-> 7,8-diaminononanoate cation + S-adenosyl-4-methylthio-2-oxobutanoate | intracellular | 2.6.1.62 | C8J_0284 | -
RXN-11484.c | 8-amino-7-oxononanoic acid zwitterion + CO(2) + holo-[acyl-carrier protein] <-> Pimelyl-[acyl-carrier protein] + L-alanine zwitterion | intracellular | 2.3.1.47 | C8J_0283 | -
pimelyl-[acyl-carrier protein] methyl ester hydrolase | Pimelyl-[acyl-carrier protein] + methanol <-> Pimelyl-[acyl-carrier protein] methyl ester + H2O | intracellular | 3.1.1.85 | C8J_0282 | -
pimelyl-[acyl-carrier protein]-methyl-ester:NADP+ oxidoreductase | H(+) + NADPH + Enoylpimeloyl-[acp] methyl ester <-> Pimelyl-[acyl-carrier protein] methyl ester + NADP(+) | intracellular | 1.3.1.10 | C8J_1314 | -
3-hydroxyglutaryl-[acp]-methyl-ester:NADP+ oxidoreductase | H(+) + NADPH + 3-Ketoglutaryl-[acp] methyl ester <-> NADP(+) + 3-Hydroxyglutaryl-[acp] methyl ester | intracellular | 1.1.1.100 | C8J_0410 | -
3-hydroxyglutaryl-[acp]-methyl-ester hydro-lyase | H2O + Enoylglutaryl-[acp] methyl ester <-> 3-Hydroxyglutaryl-[acp] methyl ester | intracellular | 4.2.1.59 | C8J_0250 | -
glutaryl-[acp]-methyl-ester:NADP+ oxidoreductase | H(+) + NADPH + Enoylglutaryl-[acp] methyl ester <-> NADP(+) + Glutaryl-[acp] methyl ester | intracellular | 1.3.1.10 | C8J_1314 | -
glutaryl-[acp]-methyl-ester:malonyl-[acyl-carrier protein] C-acyltransferase (decarboxylating) | CO(2) + holo-[acyl-carrier protein] + 3-Ketopimeloyl-[acp] methyl ester <-> carboxyacetyl-[acyl-carrier protein] + Glutaryl-[acp] methyl ester | intracellular | 2.3.1.179, 2.3.1.41 | C8J_0417 | -
S-adenosyl-L-methionine:malonyl-CoA O-methyltransferase | H(+) + S-adenosyl-L-homocysteine + Malonyl-[acp] methyl ester <-> S-adenosyl-L-methionine + carboxyacetyl-[acyl-carrier protein] | intracellular | 2.1.1.197 | C8J_0281 | -
dethiobiotin:sulfur sulfurtransferase | 2 H(+) + dethiobiotin(1-) + 2 S-adenosyl-L-methionine + 2 e(-) + a sulfur acceptor <-> biotin + 2 5'-deoxyadenosine + 2 L-methionine zwitterion | intracellular | 2.8.1.6 | C8J_1582 | -
malonyl-[acyl-carrier protein]-methyl-ester:malonyl-[acyl-carrier protein] C-acyltransferase | CO(2) + holo-[acyl-carrier protein] + 3-Ketoglutaryl-[acp] methyl ester <-> carboxyacetyl-[acyl-carrier protein] + Malonyl-[acp] methyl ester | intracellular | 2.3.1.179, 2.3.1.41 | C8J_0417 | -
3-hydroxypimeloyl-[acp]-methyl-ester:NADP+ oxidoreductase | H(+) + NADPH + 3-Ketopimeloyl-[acp] methyl ester <-> NADP(+) + 3-Hydroxypimeloyl-[acp] methyl ester | intracellular | 1.1.1.100 | C8J_0410 | -
3-hydroxypimeloyl-[acp]-methyl-ester hydro-lyase | H2O + Enoylpimeloyl-[acp] methyl ester <-> 3-Hydroxypimeloyl-[acp] methyl ester | intracellular | 4.2.1.59 | C8J_0250 | -

Genes: C8J_0092, C8J_1582, C8J_0285, C8J_0284, C8J_0283, C8J_0281, C8J_0410, C8J_0250, C8J_1314, C8J_0417, C8J_0282

Subsystem: Biotin metabolism